Terpenoid backbone biosynthesis in Faecalibacterium prausnitzii 8 (metagenomic species pangenome msp_0345)
Subsystem of Gut microbiome atlas model msp_0345, a genome-scale metabolic model of Faecalibacterium prausnitzii 8 (metagenomic species pangenome msp_0345). It holds 16 reactions.
The model file names no subsystems; reactions are grouped by the subsystem or pathway that their identifiers have in BiGG, VMH, KEGG or MetaCyc, so a group may be only a fragment of its pathway.

reaction | equation | compartment | EC | gene rule | PMID
(R)-Mevalonate:NAD+ oxidoreductase (CoA-acetylating) | 2 NAD + CoA + Mevalonic acid <-> 2 NADH + 2 H+ + HMG-CoA | cytosol | 1.1.1.88 | - | -
ATP:(R)-5-phosphomevalonate phosphotransferase | ATP + 5-phosphomevalonate <-> ADP + 5-diphosphomevalonate | cytosol | 2.7.4.2 | - | -
ATP:(R)-5-diphosphomevalonate carboxy-lyase (dehydrating) | ATP + 5-diphosphomevalonate -> ADP + Phosphate + CO2 + Isopentenyldiphosphate | cytosol | 4.1.1.33 | - | -
Isopentenyl-diphosphate delta3-delta2-isomerase | Isopentenyldiphosphate <-> DMAPP | cytosol | 5.3.3.2 | - | -
Dimethylallyl-diphosphate:isopentenyl-diphosphate | Isopentenyldiphosphate + DMAPP -> PPi + Geranyldiphosphate | cytosol | 2.5.1.1, 2.5.1.10, 2.5.1.29 | - | -
Geranyl-diphosphate:isopentenyl-diphosphate geranyltrans-transferase | Isopentenyldiphosphate + Geranyldiphosphate -> PPi + Farnesyldiphosphate | cytosol | 2.5.1.1, 2.5.1.10, 2.5.1.29 | - | -
trans,trans-Farnesyl-diphosphate:isopentenyl-diphosphate | Isopentenyldiphosphate + Farnesyldiphosphate -> PPi + Geranylgeranyl diphosphate | cytosol | 2.5.1.29 | - | -
decaprenyl synthase | 7 Isopentenyldiphosphate + Farnesyldiphosphate -> 7 PPi + all trans Decaprenyl diphosphate | cytosol | 2.5.1.91 | - | -
di-trans,poly-cis-Decaprenyl-diphosphate:isopentenyl-diphosphate | 7 Isopentenyldiphosphate + trans,trans,cis-Geranylgeranyl diphosphate -> 7 PPi + Bactoprenyl diphosphate | cytosol | 2.5.1.31 | - | -
CTP: 2-C-Methyl-D-erythritol 4-phosphate cytidylyltransferase | CTP + 2-C-methyl-D-erythritol4-phosphate <-> PPi + 4--cytidine5-diphospho-2-C-methyl-D-erythritol | cytosol | 2.7.7.60 | - | -
ATP: 4-(Cytidine 5'-diphospho)-2-C-methyl-D-erythritol | ATP + 4--cytidine5-diphospho-2-C-methyl-D-erythritol <-> ADP + 2-phospho-4--cytidine5-diphospho-2-C-methyl-D-erythritol | cytosol | 2.7.1.148 | - | -
2-Phospho-4-(cytidine 5'-diphospho)-2-C-methyl-D-erythritol | CMP + 2-C-methyl-D-erythritol2-4-cyclodiphosphate -> 2-phospho-4--cytidine5-diphospho-2-C-methyl-D-erythritol | cytosol | 4.6.1.12 | - | -
1-Deoxy-D-xylulose-5-phosphate isomeroreductase | NADP + 2-C-methyl-D-erythritol4-phosphate <-> NADPH + H+ + 1-deoxy-D-xylulose5-phosphate | cytosol | 1.1.1.267 | - | -
(E)-4-hydroxy-3-methylbut-2-en-1-yl-diphosphate:oxidized ferredoxinoxidoreductase (hydrating) | 2-C-methyl-D-erythritol2-4-cyclodiphosphate + 2 Reducedferredoxin <-> H2O + 1-Hydroxy-2-methyl-2-butenyl 4-diphosphate + 2 Oxidizedferredoxin | cytosol | 1.17.7.1 | - | -
isopentenyl-diphosphate:NAD(P)+ oxidoreductase | NADPH + H+ + 1-Hydroxy-2-methyl-2-butenyl 4-diphosphate -> H2O + NADP + Isopentenyldiphosphate | cytosol | 1.17.1.2 | - | -
1-hydroxy-2-methyl-2-(E)-butenyl 4-diphosphate reductase (dmpp) | NADH + H+ + 1-Hydroxy-2-methyl-2-butenyl 4-diphosphate -> H2O + NAD + DMAPP | cytosol | 1.17.1.2 | - | -